De Novo Triacylglycerol Biosynthesis TG(14:0/22:0/14:0) (SMP0151089)

Organism: Bos taurus
Category: Metabolite Pathway / Metabolic
Propagated by homology from SMP0016329

Reactions among these elements:
1. Dihydroxyacetone phosphate + NADH => Glycerol 3-phosphate + NAD; catalysed by Glycerol-3-phosphate dehydrogenase [NAD(+)], cytoplasmic (GPD1)
2. Tetradecanoyl-CoA  + Glycerol 3-phosphate => Coenzyme A + LysoPA(14:0/0:0); catalysed by Glycerol-3-phosphate acyltransferase (GNPAT), glycerol-3-phosphate acyltransferase
3. LysoPA(14:0/0:0) + Docosanoyl-CoA => Coenzyme A + PA(14:0/22:0); catalysed by 1-Acyl-sn-glycerol-3-phosphate acyltransferase (AGPAT1)
4. PA(14:0/22:0) + Water => DG(14:0/22:0/0:0) + Phosphate; catalysed by Phosphatidate phosphatase
5. DG(14:0/22:0/0:0) + Tetradecanoyl-CoA  => TG(14:0/22:0/14:0) + Coenzyme A; catalysed by Diacylglycerol O-acyltransferase

Proteins:
Glycerol-3-phosphate dehydrogenase [NAD(+)], cytoplasmic (GPD1, Q5EA88)

Metabolites:
Coenzyme A; DG(14:0/22:0/0:0); Dihydroxyacetone phosphate; Docosanoyl-CoA; Glycerol 3-phosphate; Hydrogen Ion; LysoPA(14:0/0:0); NAD; NADH; PA(14:0/22:0); Phosphate; Tetradecanoyl-CoA ; TG(14:0/22:0/14:0); Water

Summary:
A triglyceride (TG, triacylglycerol, TAG, or triacylglyceride) is an ester derived from glycerol and three fatty acids. Triglycerides are the main constituents of body fat in humans and other animals, as well as vegetable fat. They are also present in the blood to enable the bidirectional transference of adipose fat and blood glucose from the liver, and are a major component of human skin oils. (Wikipedia) De novo biosynthesis of triglycerides is also known as the phosphatidic acid pathway, and it is mainly associated with the liver and adipose tissue. All membrane-localized enzymes are coloured dark green in the image. First, dihydroxyacetone phosphate (or glycerone phosphate) from glycolysis is used by the cytosolic enzyme glycerol-3-phosphate dehydrogenase [NAD(+)] to synthesize sn-glycerol 3-phosphate. Second, the mitochondrial outer membrane enzyme glycerol-3-phosphate acyltransferase esterifies an acyl-group to the sn-1 position of sn-glycerol 3-phosphate to form 1-acyl-sn-glycerol 3-phosphate (lysophosphatidic acid or LPA). The next three steps are localized to the endoplasmic reticulum membrane. The enzyme 1-acyl-sn-glycerol-3-phosphate acyltransferase converts LPA into phosphatidic acid (1,2-diacyl-sn-glycerol 3-phosphate) by esterifying an acyl-group to the sn-2 position of the glycerol backbone. Next, magnesium-dependent phosphatidate phosphatase catalyzes the conversion of phosphatidic acid into diacylglycerol. Last, the enzyme diacylglycerol O-acyltransferase synthesizes triacylglycerol from diacylglycerol and a fatty acyl-CoA.

References:
PMID 16305752, PMID 16276094, PMID 11860120, PMID 19393038, PMID 11827942, PMID 12077321